One subsystem of Generated from BioCyc Pathway/Genome Database (djinnome/ecol316435-wgscyc), a genome-scale metabolic model of an organism or community that the file does not name: 4 reactions.
The model file names no subsystems; reactions are grouped by the subsystem or pathway that their identifiers have in BiGG, VMH, KEGG or MetaCyc, so a group may be only a fragment of its pathway.

- coproporphyrinogen III: C36H40N4O8 + 2 S-adenosyl-L-methionine: C15H23N6O5S → protoporphyrinogen IX: C34H38N4O4 + 2 CO2: CO2 + 2 L-methionine: C5H11NO2S + 2 5'-deoxyadenosine: C10H13N5O3 in the CCO-CYTOSOL. coproporphyrinogen-III:S-adenosyl-L-methionine, no gene assigned.
- protoporphyrinogen IX: C34H38N4O4 + 3 a menaquinone: → protoporphyrin IX: C34H32N4O4 + 3 a menaquinol: in the CCO-CYTOSOL. HemG, no gene assigned.
- protoporphyrin IX: C34H32N4O4 + Fe2+: Fe → protoheme IX: C34H30N4O4Fe + 2 H+: H in the CCO-CYTOSOL. Protoporphyrin ferro-lyase, no gene assigned.
- uroporphyrinogen-III: C40H36N4O16 + 4 H+: H → coproporphyrinogen III: C36H40N4O8 + 4 CO2: CO2 in the CCO-CYTOSOL. Uroporphyrinogen-III carboxy-lyase, no gene assigned.

Subsystem: heme b biosynthesis II (anaerobic)